Manihot_esculenta_SEED_model (dengxiao01/model_contorl): cis-vaccenate biosynthesis
Organism: Manihot esculenta
3 reactions and 7 genes.
The model file names no subsystems; reactions are grouped by the subsystem or pathway that their identifiers have in BiGG, VMH, KEGG or MetaCyc, so a group may be only a fragment of its pathway.

- H2O + Cis-vaccenoyl-ACPs <-> H+ + ACP + (11Z)-octadec-11-enoate in the stroma_0. RXN-9555 (EC 3.1.2.14), encoded by cassava4.1_010101m or cassava4.1_008489m or cassava4.1_008444m.
- CO2 + ACP + 3-oxo-cis-vaccenoyl-ACPs -> Malonyl-acyl-carrierprotein- + O-(S-9Z-hexadecenoylpantetheine-4'-phosphoryl)-L-serine residue in the stroma_0. FabF_d0 (EC 2.3.1.179), encoded by cassava4.1_006991m or cassava4.1_005671m.
- NAD + Cis-vaccenoyl-ACPs <-> NADH + H+ + a ( 2-trans-11-cis)-octadeca-2,11-dienoyl-[acyl-carrier protein] in the stroma_0. 1.3.1.9-RXN, encoded by cassava4.1_009310m or cassava4.1_009220m.

Genes: cassava4.1_006991m, cassava4.1_005671m, cassava4.1_010101m, cassava4.1_008489m, cassava4.1_008444m, cassava4.1_009310m, cassava4.1_009220m